ZS_bin_17_pep (JianfengLiu1/Biohydrogen_GEMs_iMeta): Glycine and Serine Metabolism
Organism: an organism or community that the file does not name
9 reactions and 10 genes.
The model file names no subsystems; reactions are grouped by the subsystem or pathway that their identifiers have in BiGG, VMH, KEGG or MetaCyc, so a group may be only a fragment of its pathway.

- L-Alanine + Glyoxylate <-> Glycine + Pyruvate in the cytosol. Alanine glyoxylate aminotransferase  irreversible (EC 2.6.1.44), encoded by ZS_bin_17_GM000578. Rhea 24248, 24249; KEGG R00369; MetaNetX MNXR95618.
- L-Serine + 5,6,7,8-Tetrahydrofolate <-> Glycine + H2O + 5,10-Methylenetetrahydrofolate in the cytosol. Glycine hydroxymethyltransferase, reversible (EC 2.1.2.1), encoded by ZS_bin_17_GM000524. Rhea 15481, 15482; KEGG R00945; MetaNetX MNXR100142.
- Acetyl-CoA + Glycine <-> L-2-Amino-3-oxobutanoate + CoA in the cytosol. Glycine C-acetyltransferase (EC 2.3.1.29, 2.3.1.37), encoded by ZS_bin_17_GM000137 or ZS_bin_17_GM000267. Rhea 20736, 20737; KEGG R00371; MetaNetX MNXR100313.
- NADP+ + L-Serine <-> 2-Aminomalonate semialdehyde + H+ + NADPH in the cytosol. L-serine dehydrogenase (EC 1.1.1.276), encoded by ZS_bin_17_GM001197. Rhea 21596, 21597; KEGG R06126; MetaNetX MNXR101242.
- 3-Phospho-D-glycerate + NAD+ -> 3-Phosphohydroxypyruvate + H+ + NADH in the cytosol. Phosphoglycerate dehydrogenase (EC 1.1.1.95), encoded by ZS_bin_17_GM000408. Rhea 12641, 12642; KEGG R01513; MetaNetX MNXR102527.
- 3-Phosphohydroxypyruvate + L-Glutamate -> 2-Oxoglutarate + O-Phospho-L-serine in the cytosol. Phosphoserine transaminase (EC 2.6.1.52), encoded by ZS_bin_17_GM000409. Rhea 14329, 14330; KEGG R04173; MetaNetX MNXR103225.
- H2O + O2 + Sarcosine -> Formaldehyde + Glycine + Hydrogen peroxide in the cytosol. Sarcosine oxidase (EC 1.5.3.1), no gene assigned. Rhea 13313, 13314; KEGG R00610; MetaNetX MNXR104272.
- L-Serine -> Ammonium + Pyruvate in the cytosol. L-serine deaminase (EC 4.3.1.15, 4.3.1.17, 4.3.1.19), encoded by ZS_bin_17_GM000142 or ZS_bin_17_GM001475. Rhea 19169, 19170; KEGG R00220, R00223; MetaNetX MNXR104339.
- NAD+ + L-Threonine -> L-2-Amino-3-oxobutanoate + H+ + NADH in the cytosol. L-threonine dehydrogenase (EC 1.1.1.103), encoded by ZS_bin_17_GM000545. Rhea 13161, 13162; KEGG R01465; MetaNetX MNXR103402.